Fischerella-sp-NIES-3754 (paromita98/RECONSTRUCTION-OF-GENOME-SCALE-METABOLIC-MODEL): L-tryptophan degradation VI (via tryptamine)
Organism: an organism or community that the file does not name
19 reactions.

reaction | equation | compartment | EC | gene rule | PMID
Tryptamine:oxygen oxidoreductase(deaminating)(flavin-containing) | H2O + O2 + Tryptamine -> H2O2 + NH3 + Indoleacetaldehyde | cytosol | 1.4.3.4, 1.4.3.9 | - | -
indole-3-acetaldehyde:oxygen oxidoreductase | H2O + O2 + Indoleacetaldehyde -> H+ + H2O2 + Indoleacetate | cytosol | 1.2.3.7 | - | -
Tyramine:oxygen oxidoreductase(deaminating)(flavin-containing) | H2O + O2 + Tyramine -> H2O2 + NH3 + 4-Hydroxyphenylacetaldehyde | cytosol | 1.4.3.4, 1.4.3.9 | - | -
Aminoacetone:oxygen oxidoreductase(deaminating)(flavin-containing) | H2O + O2 + Aminoacetone -> H2O2 + NH3 + 2-Oxopropanal | cytosol | 1.4.3.4, 1.4.3.9 | - | -
4-[(1R)-2-Amino-1-hydroxyethyl]-1,2-benzenediol:oxygen oxidoreductase(deaminating)(flavin-containing) | H2O + O2 + Arterenol -> H2O2 + NH3 + 3,4-Dihydroxymandelaldehyde | cytosol | 1.4.3.4, 1.4.3.9 | - | -
Phenethylamine:oxygen oxidoreductase (deaminating) | H2O + O2 + Phenethylamine -> H2O2 + NH3 + alpha-Tolualdehyde | cytosol | 1.4.3.4, 1.4.3.9 | - | -
5-Hydroxytryptamine:oxygen oxidoreductase(deaminating)(flavin-containing) | H2O + O2 + Serotonin -> H2O2 + NH3 + 5-Hydroxyindoleacetaldehyde | cytosol | 1.4.3.4, 1.4.3.9 | - | -
4-[(1R)-1-Hydroxy-2-(methylamino)ethyl]-1,2-benzenediol:oxygen oxidoreductase(deaminating)(flavin-containing) | H2O + O2 + L-Adrenaline -> H2O2 + 3,4-Dihydroxymandelaldehyde + Methanamine | cytosol | 1.4.3.4, 1.4.3.9 | - | -
N-Acetylputrescine:oxygen oxidoreductase(deaminating)(flavin-containing) | H2O + O2 + N-Acetylputrescine -> H2O2 + NH3 + N4-Acetylaminobutanal | cytosol | 1.4.3.4, 1.4.3.9 | - | -
4-(2-Aminoethyl)-1,2-benzenediol:oxygen oxidoreductase(deaminating)(flavin-containing) | H2O + O2 + Dopamine -> H2O2 + NH3 + Protocatechuatealdehyde | cytosol | 1.4.3.4, 1.4.3.9 | - | -
N-Methylhistamine:oxygen oxidoreductase (deaminating) (copper-containing) | H2O + O2 + 3-Methylhistamine -> H2O2 + NH3 + Methylimidazoleacetaldehyde | cytosol | 1.4.3.4, 1.4.3.9 | - | -
3-Methoxytyramine:oxygen oxidoreductase (deaminating) (copper-containing) | H2O + O2 + 3-Methoxytyramine -> H2O2 + NH3 + 3-Methoxy-4-hydroxyphenylacetaldehyde | cytosol | 1.4.3.4, 1.4.3.9 | - | -
L-Normetanephrine:oxygen oxidoreductase (deaminating) (copper-containing) | H2O + O2 + L-Normetanephrine -> H2O2 + NH3 + 3-Methoxy-4-hydroxyphenylglycolaldehyde | cytosol | 1.4.3.4, 1.4.3.9 | - | -
L-Metanephrine:oxygen oxidoreductase (deaminating) (flavin-containing) | H2O + O2 + L-Metanephrine -> H2O2 + Methanamine + 3-Methoxy-4-hydroxyphenylglycolaldehyde | cytosol | 1.4.3.4, 1.4.3.9 | - | -
3-Hydroxykynurenamine:oxygen oxidoreductase(deaminating)(flavin-containing) | O2 + 3-Hydroxykynurenamine -> H2O2 + NH3 + Quinoline-4,8-diol | cytosol | 1.4.3.4, 1.4.3.9 | - | -
5-Hydroxykynurenamine:oxygen oxidoreductase(deaminating)(flavin-containing) | O2 + 5-Hydroxykynurenamine -> H2O2 + NH3 + Quinoline-4,6-diol | cytosol | 1.4.3.4, 1.4.3.9 | - | -
didemethylcitalopram:oxygen oxidoreductase(deaminating)(flavin-containing) | H2O + O2 + Didemethylcitalopram -> H2O2 + NH3 + Citalopram aldehyde | cytosol | 1.4.3.4, 1.4.3.9 | - | -
Citalopram:oxygen oxidoreductase(deaminating)(flavin-containing) | H2O + O2 + Citalopram -> H2O2 + Citalopram aldehyde + (CH3)2NH | cytosol | 1.4.3.4, 1.4.3.9 | - | -
Demethylcitalopram:oxygen oxidoreductase(deaminating)(flavin-containing) | H2O + O2 + Demethylcitalopram -> H2O2 + Methanamine + Citalopram aldehyde | cytosol | 1.4.3.4, 1.4.3.9 | - | -